Organism: Homo sapiens
Category: Metabolic

## Summary
A triglyceride (TG, triacylglycerol, TAG, or triacylglyceride) is an ester derived from glycerol and three fatty acids. Triglycerides are the main constituents of body fat in humans and other animals, as well as vegetable fat. They are also present in the blood to enable the bidirectional transference of adipose fat and blood glucose from the liver, and are a major component of human skin oils. (Wikipedia) De novo biosynthesis of triglycerides is also known as the phosphatidic acid pathway, and it is mainly associated with the liver and adipose tissue. All membrane-localized enzymes are coloured dark green in the image. First, dihydroxyacetone phosphate (or glycerone phosphate) from glycolysis is used by the cytosolic enzyme glycerol-3-phosphate dehydrogenase [NAD(+)] to synthesize sn-glycerol 3-phosphate. Second, the mitochondrial outer membrane enzyme glycerol-3-phosphate acyltransferase esterifies an acyl-group to the sn-1 position of sn-glycerol 3-phosphate to form 1-acyl-sn-glycerol 3-phosphate (lysophosphatidic acid or LPA). The next three steps are localized to the endoplasmic reticulum membrane. The enzyme 1-acyl-sn-glycerol-3-phosphate acyltransferase converts LPA into phosphatidic acid (1,2-diacyl-sn-glycerol 3-phosphate) by esterifying an acyl-group to the sn-2 position of the glycerol backbone. Next, magnesium-dependent phosphatidate phosphatase catalyzes the conversion of phosphatidic acid into diacylglycerol. Last, the enzyme diacylglycerol O-acyltransferase synthesizes triacylglycerol from diacylglycerol and a fatty acyl-CoA.

## Steps
1. NADH + Dihydroxyacetone phosphate + Hydrogen Ion => NAD + Glycerol 3-phosphate; catalyst: Glycerol-3-phosphate dehydrogenase [NAD(+)], cytoplasmic (GPD1)
2. Eicosanoyl-CoA + Glycerol 3-phosphate => Coenzyme A + LPA(20:0/0:0); catalyst: Glycerol-3-phosphate acyltransferase 1, mitochondrial (GPAM)
3. LPA(20:0/0:0) + Eicosapentaenoyl-CoA => Coenzyme A + PA(20:0/20:5(5Z,8Z,11Z,14Z,17Z)); catalyst: 1-acyl-sn-glycerol-3-phosphate acyltransferase alpha (AGPAT1)
4. Water + PA(20:0/20:5(5Z,8Z,11Z,14Z,17Z)) => Phosphate + DG(20:0/20:5(5Z,8Z,11Z,14Z,17Z)/0:0); catalyst: Phosphatidate phosphatase LPIN1 (LPIN1)
5. Adrenoyl-CoA + DG(20:0/20:5(5Z,8Z,11Z,14Z,17Z)/0:0) => Coenzyme A + TG(20:0/20:5(5Z,8Z,11Z,14Z,17Z)/22:4(7Z,10Z,13Z,16Z)); catalyst: Diacylglycerol O-acyltransferase 1 (DGAT1)

## Linked pathways
Glycolysis via Dihydroxyacetone phosphate

## Proteins
Glycerol-3-phosphate acyltransferase 1, mitochondrial (GPAM, Q9HCL2); Glycerol-3-phosphate dehydrogenase [NAD(+)], cytoplasmic (GPD1, P21695); 1-acyl-sn-glycerol-3-phosphate acyltransferase alpha (AGPAT1, Q99943); Diacylglycerol O-acyltransferase 1 (DGAT1, O75907); Phosphatidate phosphatase LPIN1 (LPIN1, Q14693)

## Metabolites
Adrenoyl-CoA; Coenzyme A; DG(20:0/20:5(5Z,8Z,11Z,14Z,17Z)/0:0); Dihydroxyacetone phosphate; Eicosanoyl-CoA; Eicosapentaenoyl-CoA; Glycerol 3-phosphate; Hydrogen Ion; LPA(20:0/0:0); NAD; NADH; PA(20:0/20:5(5Z,8Z,11Z,14Z,17Z)); Phosphate; TG(20:0/20:5(5Z,8Z,11Z,14Z,17Z)/22:4(7Z,10Z,13Z,16Z)); Water

## References
PMID 18238778, PMID 21873652, PMID 16214399, PMID 8944226, PMID 24549054, PMID 7772607, PMID 14702039, PMID 17974005

Pathway: De Novo Triacylglycerol Biosynthesis TG(20:0/20:5(5Z,8Z,11Z,14Z,17Z)/22:4(7Z,10Z,13Z,16Z)) (SMP0019424, PW020299)